Organism: Mus musculus
Category: Metabolic

Description:
A triglyceride (TG, triacylglycerol, TAG, or triacylglyceride) is an ester derived from glycerol and three fatty acids. Triglycerides are the main constituents of body fat in humans and other animals, as well as vegetable fat. They are also present in the blood to enable the bidirectional transference of adipose fat and blood glucose from the liver, and are a major component of human skin oils (Wikipedia). De novo biosynthesis of triglycerides is also known as the phosphatidic acid pathway, and it is mainly associated with the liver and adipose tissue. All membrane-localized enzymes are coloured dark green in the image. First, dihydroxyacetone phosphate (or glycerone phosphate) from glycolysis is used by the cytosolic enzyme glycerol-3-phosphate dehydrogenase [NAD(+)] to synthesize sn-glycerol 3-phosphate. Second, the mitochondrial outer membrane enzyme glycerol-3-phosphate acyltransferase esterifies an acyl-group to the sn-1 position of sn-glycerol 3-phosphate to form 1-acyl-sn-glycerol 3-phosphate (lysophosphatidic acid or LPA). The next three steps are localized to the endoplasmic reticulum membrane. The enzyme 1-acyl-sn-glycerol-3-phosphate acyltransferase converts LPA into phosphatidic acid (1,2-diacyl-sn-glycerol 3-phosphate) by esterifying an acyl-group to the sn-2 position of the glycerol backbone. Next, magnesium-dependent phosphatidate phosphatase catalyzes the conversion of phosphatidic acid into diacylglycerol. Last, the enzyme diacylglycerol O-acyltransferase synthesizes triacylglycerol from diacylglycerol and a fatty acyl-CoA.

Proteins:
Diacylglycerol O-acyltransferase 1 (Dgat1, Q9Z2A7); Glycerol-3-phosphate acyltransferase 1, mitochondrial (Gpam, Q61586); Phosphatidate phosphatase LPIN1 (Lpin1, Q91ZP3); 1-acyl-sn-glycerol-3-phosphate acyltransferase beta (Agpat2, Q8K3K7); Glycerol-3-phosphate dehydrogenase [NAD(+)], cytoplasmic (Gpd1, P13707)

Metabolites:
Arachidonyl-CoA; Coenzyme A; DG(14:0/20:1(11Z)/0:0); Dihydroxyacetone phosphate; Glycerol 3-phosphate; Gondoyl-CoA; Hydrogen Ion; LPA(14:0/0:0); NAD; NADH; PA(14:0/20:1(11Z)); Phosphate; TG(14:0/20:1(11Z)/20:4(5Z,8Z,11Z,14Z)); Tetradecanoyl-CoA; Water

Reactions:
1. NADH + Dihydroxyacetone phosphate + Hydrogen Ion => NAD + Glycerol 3-phosphate; enzyme: Glycerol-3-phosphate dehydrogenase [NAD(+)], cytoplasmic (Gpd1)
2. Tetradecanoyl-CoA + Glycerol 3-phosphate => Coenzyme A + LPA(14:0/0:0); enzyme: Glycerol-3-phosphate acyltransferase 1, mitochondrial (Gpam)
3. Transport: LPA(14:0/0:0) [Mitochondrial Outer Membrane] => LPA(14:0/0:0) [Endoplasmic Reticulum Membrane]
4. Gondoyl-CoA + LPA(14:0/0:0) => Coenzyme A + PA(14:0/20:1(11Z)); enzyme: 1-acyl-sn-glycerol-3-phosphate acyltransferase beta (Agpat2)
5. Water + PA(14:0/20:1(11Z)) => DG(14:0/20:1(11Z)/0:0) + Phosphate; enzyme: Phosphatidate phosphatase LPIN1 (Lpin1)
6. Arachidonyl-CoA + DG(14:0/20:1(11Z)/0:0) => Coenzyme A + TG(14:0/20:1(11Z)/20:4(5Z,8Z,11Z,14Z)); enzyme: Diacylglycerol O-acyltransferase 1 (Dgat1)

Linked pathways:
Glycolysis via Dihydroxyacetone phosphate

Pathway: De Novo Triacylglycerol Biosynthesis TG(14:0/20:1(11Z)/20:4(5Z,8Z,11Z,14Z)) (SMP0064204, PW065214)